TCA Cycle (SMP0509464)

Organism: Escherichia coli (strain ATCC 55124 / KO11)
Category: Metabolite Pathway / Metabolic
Propagated by homology from SMP0000802

Description:
The citric acid cycle (also named tricarboxylic acid (TCA) cycle or the Krebs cycle), is a collection of 9 enzyme-catalyzed chemical reactions that occur in all living cells undergoing aerobic respiration. The citric acid cycle itself was officially identified in 1937 by Hans Adolf Krebs, who received the Nobel Prize for this discovery in 1953. In eukaryotes, the citric acid cycle occurs in the mitochondria. In prokaryotes, the TCA cycle occurs in the cytoplasm. The TCA cycle starts with acetyl-CoA, which is the “fuel†for the entire cycle. This important molecule comes from the breakdown of glycogen (a stored form of glucose), fats, and many amino acids. At beginning, acetyl-CoA first transfers its 2-carbon acetyl group to the 4-carbon acceptor compound called oxaloacetate to form the 6-carbon compound (citrate) for which the cycle is named. The resulting citrate will have numbers of chemical transformations, whereby it loses one carboxyl group (leading to the 5-carbon compound called alpha-ketoglutarate) and then a second carboxyl group (leading to the 4-carbon compound called succinate). Succinate molecule is further oxidized to fumarate, then malate and finally oxaloacetate. The regeneration of the 4-carbon oxaloacetate, allows the TCA cycle to continue. Oxidation step generates energy that is transferring energy-rich electrons for NAD+ to form NADH in TCA cycle. Each acetyl group will generate 3 NADH in TCA cycle.

References:
PMID 9421904, PMID 1541275, PMID 9097039, PMID 8202364, PMID 9278503, PMID 16738553, PMID 9352899, PMID 3112144, PMID 8905232, PMID 6376123, PMID 6376124, PMID 6352260, PMID 3002435, PMID 9097040